Carotenoid biosynthesis in Listeria monocytogenes SLCC2540
Subsystem of Path2Models BMID000000142577, a genome-scale metabolic model of Listeria monocytogenes SLCC2540. It holds 4 reactions and 1 gene.
The model assigns no subsystems; reactions are grouped by the KEGG pathway of their KEGG reaction, so a group may be only a fragment of its pathway. Arrows are two-way because the pipeline did not curate directions.

1. 15-cis-phytoene:acceptor oxidoreductase, EC 1.3.99.-, 1.3.99.28, 1.3.99.29, 1.3.99.30, 1.3.99.31
   15-cis-phytoene + an oxidized electron acceptor <-> all-trans-phytofluene + AH2  (intracellular)
   Genes: LMOSLCC2540_1000

2. 15-cis-phytoene:acceptor oxidoreductase, EC 1.3.5.5, 1.3.99.-, 1.3.99.28, 1.3.99.29, 1.3.99.30, 1.3.99.31
   all-trans-zeta-carotene + AH2 <-> all-trans-phytofluene + an oxidized electron acceptor  (intracellular)
   Genes: LMOSLCC2540_1000

3. Neurosporene, hydrogen-donor:oxygen oxidoreductase, EC 1.3.5.6, 1.3.99.26, 1.3.99.30, 1.3.99.31
   2 H2O + lycopene + an oxidized electron acceptor <-> AH2 + dioxygen + neurosporene  (intracellular)
   Genes: LMOSLCC2540_1000

4. zeta-Carotene, hydrogen-donor:oxygen oxidoreductase, EC 1.3.5.6, 1.3.99.26, 1.3.99.28, 1.3.99.30, 1.3.99.31
   2 H2O + an oxidized electron acceptor + neurosporene <-> all-trans-zeta-carotene + AH2 + dioxygen  (intracellular)
   Genes: LMOSLCC2540_1000